Cardiolipin Biosynthesis CL(i-13:0/a-17:0/a-21:0/i-17:0) (SMP0055993, PW056911)

Organism: Homo sapiens
Category: Metabolite Pathway / Disease

Summary
Cardiolipin (CL) is an important component of the inner mitochondrial membrane where it constitutes about 20% of the total lipid composition. It is essential for the optimal function of numerous enzymes that are involved in mitochondrial energy metabolism. (Wikipedia) Cardiolipin biosynthesis occurs mainly in the mitochondria, but there also exists an alternative synthesis route for CDP-diacylglycerol that takes place in the endoplasmic reticulum. This second route may supplement this pathway. All membrane-localized enzymes are coloured dark green in the image. First, dihydroxyacetone phosphate (or glycerone phosphate) from glycolysis is used by the cytosolic enzyme glycerol-3-phosphate dehydrogenase [NAD(+)] to synthesize sn-glycerol 3-phosphate. Second, the mitochondrial outer membrane enzyme glycerol-3-phosphate acyltransferase esterifies an acyl-group to the sn-1 position of sn-glycerol 3-phosphate to form 1-acyl-sn-glycerol 3-phosphate (lysophosphatidic acid or LPA). Third, the enzyme 1-acyl-sn-glycerol-3-phosphate acyltransferase converts LPA into phosphatidic acid (PA or 1,2-diacyl-sn-glycerol 3-phosphate) by esterifying an acyl-group to the sn-2 position of the glycerol backbone. PA is then transferred to the inner mitochondrial membrane to continue cardiolipin synthesis. Fourth, magnesium-dependent phosphatidate cytidylyltransferase catalyzes the conversion of PA into CDP-diacylglycerol. Fifth, CDP-diacylglycerol--glycerol-3-phosphate 3-phosphatidyltransferase synthesizes phosphatidylglycerophosphate (PGP). Sixth, phosphatidylglycerophosphatase and protein-tyrosine phosphatase dephosphorylates PGP to form phosphatidylglycerol (PG). Last, cardiolipin synthase catalyzes the synthesis of cardiolipin by transferring a phosphatidyl group from a second CDP-diacylglycerol to PG. It requires a divalent metal cation cofactor. Newly synthesized cardiolipins undergo remodeling, a process carried out by the enzyme tafazzin. A mutated tafazzin gene disrupts this post-synthetic remodeling and causes Barth syndrome (BTHS), an X-linked human disease (PMID: 16973164). BTHS patients seem to lack acyl specificity and consequently, many potential cardiolipin species can exist (PMID: 16226238).

Steps
1. NADH + Dihydroxyacetone phosphate + Hydrogen Ion => NAD + Glycerol 3-phosphate; catalysed by Glycerol-3-phosphate dehydrogenase [NAD(+)], cytoplasmic (GPD1)
2. Isotridecanoyl-CoA + Glycerol 3-phosphate => Coenzyme A + LPA(i-13:0/0:0); catalysed by Glycerol-3-phosphate acyltransferase 1, mitochondrial (GPAM)
3. Anteisoheptadecanoyl-CoA + LPA(i-13:0/0:0) => Coenzyme A + PA(i-13:0/a-17:0); catalysed by 1-acyl-sn-glycerol-3-phosphate acyltransferase epsilon (AGPAT5)
4. Cytidine triphosphate + PA(i-13:0/a-17:0) => CDP-DG(i-13:0/a-17:0) + Pyrophosphate; catalysed by Phosphatidate cytidylyltransferase 2 (CDS2); EC 2.7.7.41
5. CDP-DG(i-13:0/a-17:0) + Glycerol 3-phosphate => Cytidine monophosphate + PGP(i-13:0/a-17:0); catalysed by CDP-diacylglycerol--glycerol-3-phosphate 3-phosphatidyltransferase, mitochondrial (PGS1); EC 2.7.8.5
6. Water + PGP(i-13:0/a-17:0) => PG(i-13:0/a-17:0) + Phosphate; catalysed by Phosphatidylglycerophosphatase and protein-tyrosine phosphatase 1 (PTPMT1)
7. PG(i-13:0/a-17:0) + CDP-DG(a-21:0/i-17:0) => Cytidine monophosphate + CL(i-13:0/a-17:0/a-21:0/i-17:0); catalysed by Cardiolipin synthase (CRLS1)

Linked pathways
Glycolysis via Dihydroxyacetone phosphate

Proteins
Phosphatidate cytidylyltransferase 2 (CDS2, O95674); Cardiolipin synthase (CRLS1, Q9UJA2); CDP-diacylglycerol--glycerol-3-phosphate 3-phosphatidyltransferase, mitochondrial (PGS1, Q32NB8); Glycerol-3-phosphate acyltransferase 1, mitochondrial (GPAM, Q9HCL2); Glycerol-3-phosphate dehydrogenase [NAD(+)], cytoplasmic (GPD1, P21695); Phosphatidylglycerophosphatase and protein-tyrosine phosphatase 1 (PTPMT1, Q8WUK0); 1-acyl-sn-glycerol-3-phosphate acyltransferase epsilon (AGPAT5, Q9NUQ2)

Metabolites
Anteisoheptadecanoyl-CoA; CDP-DG(a-21:0/i-17:0); CDP-DG(i-13:0/a-17:0); CL(i-13:0/a-17:0/a-21:0/i-17:0); Coenzyme A; Cytidine monophosphate; Cytidine triphosphate; Dihydroxyacetone phosphate; Glycerol 3-phosphate; Hydrogen Ion; Isotridecanoyl-CoA; LPA(i-13:0/0:0); NAD; NADH; PA(i-13:0/a-17:0); PG(i-13:0/a-17:0); PGP(i-13:0/a-17:0); Phosphate; Pyrophosphate; Water

References
PMID 16678169, PMID 21173190, PMID 22409430, PMID 18238778, PMID 16460752, PMID 24549054, PMID 7772607, PMID 14702039, PMID 17974005